A KEGG organism pathway
Organism: Xanthomonas sp. CFBP 8443 (Prokaryotes > Bacteria > other Gammaproteobacteria > Xanthomonas)
The steps and any description are KEGG's general ones. This genome's genes are matched to them by orthology.
Only part of this genome's gene assignments is listed here.

Reaction sequence 1 (genes listed for only part of it):
1. D-Fructose 6-phosphate => D-Glucosamine 6-phosphate. Reaction R00768.
2. D-Glucosamine 6-phosphate => alpha-D-Glucosamine 1-phosphate. Reaction R02060.
3. alpha-D-Glucosamine 1-phosphate => N-Acetyl-alpha-D-glucosamine 1-phosphate. Acetyl-CoA + alpha-D-Glucosamine 1-phosphate <=> CoA + N-Acetyl-alpha-D-glucosamine 1-phosphate (R05332, EC 2.3.1.157). Catalysed by bifunctional UDP-N-acetylglucosamine pyrophosphorylase / glucosamine-1-phosphate N-acetyltransferase: glmU (NUG20_03705).
4. N-Acetyl-alpha-D-glucosamine 1-phosphate => UDP-N-acetyl-alpha-D-glucosamine. UTP + N-Acetyl-alpha-D-glucosamine 1-phosphate <=> Diphosphate + UDP-N-acetyl-alpha-D-glucosamine (R00416, EC 2.7.7.23). Catalysed by bifunctional UDP-N-acetylglucosamine pyrophosphorylase / glucosamine-1-phosphate N-acetyltransferase: glmU.
5. UDP-N-acetyl-alpha-D-glucosamine => UDP-N-acetyl-3-(1-carboxyvinyl)-D-glucosamine. Phosphoenolpyruvate + UDP-N-acetyl-alpha-D-glucosamine <=> UDP-N-acetyl-3-(1-carboxyvinyl)-D-glucosamine + Orthophosphate (R00660, EC 2.5.1.7). Catalysed by UDP-N-acetylglucosamine 1-carboxyvinyltransferase: murA (NUG20_14925).
6. UDP-N-acetyl-3-(1-carboxyvinyl)-D-glucosamine => UDP-N-acetylmuramate. Reaction R03191 or R03192.

Reaction sequence 2 (genes listed for only part of it):
1. alpha-D-Glucose => alpha-D-Glucose 6-phosphate. Reaction R01786 or R02189.
2. alpha-D-Glucose 6-phosphate => D-Glucose 1-phosphate. D-Glucose 1-phosphate <=> alpha-D-Glucose 6-phosphate (R00959, EC 5.4.2.2). Catalysed by phosphomannomutase / phosphoglucomutase: NUG20_19605.
3. D-Glucose 1-phosphate => UDP-glucose. UTP + D-Glucose 1-phosphate <=> Diphosphate + UDP-glucose (R00289, EC 2.7.7.9). Catalysed by UTP--glucose-1-phosphate uridylyltransferase: galU (NUG20_11715).

Further reactions:
dTDP-glucose => dTDP-4-oxo-6-deoxy-D-glucose. dTDP-glucose <=> dTDP-4-oxo-6-deoxy-D-glucose + H2O (R06513, EC 4.2.1.46). Catalysed by dTDP-glucose 4,6-dehydratase: rfbB (NUG20_04025).
D-Mannose 6-phosphate <=> D-Mannose 1-phosphate (R01818, EC 5.4.2.8). Catalysed by phosphomannomutase / phosphoglucomutase: NUG20_19605.
GDP-mannose => GDP-4-dehydro-6-deoxy-D-mannose. GDP-mannose <=> GDP-4-dehydro-6-deoxy-D-mannose + H2O (R00888, EC 4.2.1.47). Catalysed by GDPmannose 4,6-dehydratase: gmd (NUG20_03975).
3-Deoxy-D-manno-octulosonate => CMP-3-deoxy-D-manno-octulosonate. CTP + 3-Deoxy-D-manno-octulosonate <=> Diphosphate + CMP-3-deoxy-D-manno-octulosonate (R03351, EC 2.7.7.38). Catalysed by 3-deoxy-manno-octulosonate cytidylyltransferase (CMP-KDO synthetase): kdsB (NUG20_09125).
dTDP-4-dehydro-beta-L-rhamnose => dTDP-L-rhamnose. dTDP-L-rhamnose + NADP+ <=> dTDP-4-dehydro-beta-L-rhamnose + NADPH + H+ (R02777, EC 1.1.1.133). Catalysed by dTDP-4-dehydrorhamnose reductase: rfbD (NUG20_04040).
UDP-N-acetyl-alpha-D-glucosamine <=> UDP-N-acetyl-D-mannosamine (R00420, EC 5.1.3.14). Catalysed by UDP-N-acetylglucosamine 2-epimerase (non-hydrolysing): wecB (NUG20_04360).
alpha-D-Glucose 6-phosphate <=> D-Fructose 6-phosphate (R13199, EC 5.3.1.9). Catalysed by glucose-6-phosphate isomerase: pgi (NUG20_09795).

Name of this pathway: Biosynthesis of nucleotide sugars - Xanthomonas sp. CFBP 8443
KEGG pathway xaf01250
Class: Pathway map

Modules complete in this genome:
CMP-KDO biosynthesis, ribulose-5P => CMP-KDO (M00063)
UDP-Glc biosynthesis, Glc => UDP-Glc (M00549)
UDP-GlcNAc biosynthesis, prokaryotes, Fru-6P => UDP-GlcNAc (M00909)
UDP-MurNAc biosynthesis, Fru-6P => UDP-MurNAc (M00995)
GDP-Man biosynthesis, Fru-6P => GDP-Man (M01000)
GDP-6-deoxy-Tal biosynthesis, GDP-Man => GDP-6-deoxy-Tal (M01019)
